Vitamin B6 metabolism in Ruminococcaceae nov ERR1022443
Subsystem of AGORA2 Ruminococcaceae nov ERR1022443, a genome-scale metabolic model of Ruminococcaceae nov ERR1022443, version 2.01. It holds 7 reactions and 6 genes.

1. Erythrose 4-phosphate dehydrogenase, EC 1.2.1.72
   D-Erythrose 4-phosphate + H2O + NAD+ <-> 4-Phospho-D-erythronate + 2 H+ + NADH  (cytosol)
   Genes: ERR1022443.contigs.RAST.CDS.1094
   MetaNetX MNXR1822

2. Pyridoxine biosynthesis glutamine amidotransferase, EC 2.4.2.-
   Glyceraldehyde 3-phosphate + L-glutamine + D-ribulose 5-phosphate(2-) -> L-glutamate + 3 H2O + H+ + phosphate + Pyridoxal 5-phosphate  (cytosol)
   Genes: ERR1022443.contigs.RAST.CDS.3204 or ERR1022443.contigs.RAST.CDS.3205
   MetaNetX MNXR79873

3. O-Phospho-4-hydroxy-L-threonine:2-oxoglutarate aminotransferase, EC 2.6.1.52
   L-glutamate + 2-Oxo-3-hydroxy-4-phosphobutanoate <-> 2-Oxoglutarate + O-Phospho-4-hydroxy-L-threonine  (cytosol)
   Genes: ERR1022443.contigs.RAST.CDS.2190
   MetaNetX MNXR32039

4. 4-Hydroxy-L-threonine synthase, EC 4.2.3.1
   H2O + O-Phospho-4-hydroxy-L-threonine -> 4-Hydroxy-L-threonine + phosphate  (cytosol)
   Genes: ERR1022443.contigs.RAST.CDS.1294
   MetaNetX MNXR239

5. Pyridoxamine Kinase, EC 2.7.1.35
   ATP + Pyridoxamine -> ADP + H+ + Pyridoxamine 5-phosphate  (cytosol)
   Genes: ERR1022443.contigs.RAST.CDS.1363
   Rhea 25107; KEGG R02493; MetaNetX MNXR103357

6. Pyridoxal Kinase, EC 2.7.1.35
   ATP + Pyridoxal -> ADP + H+ + Pyridoxal 5-phosphate  (cytosol)
   Genes: ERR1022443.contigs.RAST.CDS.1363
   Rhea 10227; KEGG R00174; MetaNetX MNXR103361

7. Pyridoxine Kinase, EC 2.7.1.35
   ATP + Pyridoxine -> ADP + H+ + Pyridoxine 5-phosphate  (cytosol)
   Genes: ERR1022443.contigs.RAST.CDS.1363
   Rhea 25111; KEGG R01909; MetaNetX MNXR103362